E3R01 (sirno/niche_expansion_data): genome-scale metabolic model of an organism or community that the file does not name
File E3R01.xml in the GitHub repository sirno/niche_expansion_data.
Description: This model was built with CarveMe version 1.2.2

The model has 1809 reactions, 1280 metabolites and 691 genes. Metabolites by compartment: cytosol 899, periplasm 212, extracellular space 169.
The model file names no subsystems; reactions are grouped by the subsystem or pathway that their identifiers have in BiGG, VMH, KEGG or MetaCyc, so a group may be only a fragment of its pathway.

Subsystems (reactions, genes):
- Exchange and demand reactions: 170, 0
- Transport, Inner Membrane: 142, 50
- Cofactor and Prosthetic Group Biosynthesis: 137, 111
- Cell Envelope Biosynthesis: 124, 34
- Glycerophospholipid metabolism: 123, 14
- Nucleotide Salvage Pathway: 100, 52
- Transport, Outer Membrane Porin: 80, 3
- Transport: 73, 51
- Lipopolysaccharide Biosynthesis / Recycling: 61, 24
- Membrane Lipid Metabolism: 57, 27
- Alternate Carbon Metabolism: 49, 44
- Inorganic Ion Transport and Metabolism: 42, 25
- Transport, extracellular: 37, 14
- Arginine and proline metabolism: 31, 27
- Murein Recycling: 29, 14
- Transport, Outer Membrane: 24, 10
- Reactions with no subsystem: 24, 18
- Purine and Pyrimidine Biosynthesis: 23, 21
- Tyrosine, Tryptophan, and Phenylalanine Metabolism: 21, 20
- Valine, leucine, and isoleucine metabolism: 20, 16
- Aromatic Compounds Degradation, Toluene Pathway: 18, 4
- Methionine Metabolism: 18, 15
- Glycolysis / Gluconeogenesis: 17, 21
- Lysine metabolism: 16, 7
- Cysteine Metabolism: 15, 22
- Histidine metabolism: 15, 15
- Oxidative Phosphorylation: 15, 20
- Amino acids and related molecules: 14, 8
- Fatty acid synthesis: 14, 9
- Citric Acid Cycle: 13, 13
- Threonine and Lysine Metabolism: 13, 16
- Folate Metabolism: 13, 12
- Murein Biosynthesis: 10, 5
- Fatty Acid Metabolism: 10, 2
- Membrane Metabolism: 10, 0
- Nitrogen metabolism: 9, 6
- Glycine and Serine Metabolism: 9, 11
- Pyruvate metabolism: 8, 7
- Alanine and Aspartate Metabolism: 8, 9
- Glutamate metabolism: 8, 11
- Aromatic Compound degradation: 7, 2
- Lipids: 7, 10
- Energy Metabolism: 7, 9
- Valine, leucine and isoleucine degradation: 7, 9
- Pentose phosphate pathway: 7, 7
- Mannan Metabolism: 7, 1
- NAD Metabolism: 7, 10
- 4 hydroxyphenylacetate catabolism: 6, 2
- Tyrosine metabolism: 6, 4
- Anaplerotic Reactions: 6, 7
- Glycine, serine and threonine metabolism: 5, 4
- Aromatic Compounds Degradation, B Ketoadipate pathway: 4, 2
- Coenzymes and prosthetic groups: 4, 3
- Membrane bioenergetics: 4, 4
- Pyrimidine metabolism: 4, 3
- Central Metabolism: 4, 7
- Glyoxylate Metabolism: 4, 3
- Glycine, serine, alanine, and threonine metabolism: 4, 3
- Riboflavin metabolism: 3, 3
- Vitamins and Cofactor Biosynthesis: 3, 3
- Nucleotides and nucleic acids: 3, 3
- Nucleotide Metabolism: 3, 4
- TCA cycle: 3, 5
- Amino Acid Metabolism: 3, 2
- Other Amino Acid Metabolism: 3, 2
- Sterol Biosynthesis: 3, 1
- Glyoxylate and dicarboxylate metabolism: 3, 2
- Sulfur metabolism: 3, 2
- Fatty Acid Degradation: 2, 2
- Nucleotides: 2, 4
- Glycerolipid metabolism: 2, 2
- ATP-driven transport: 2, 2
- Transport, ABC system: 2, 2
- Purine metabolism: 2, 2
- Polyprenyl Metabolism: 2, 1
- Carbohydrates and related molecules: 2, 0
- Methylglyoxal Metabolism: 2, 1
- Glutathione metabolism: 2, 1
- Mannitol Metabolism: 2, 0
- Biomass and maintenance functions: 2, 4
- Gluconeogenesis: 2, 1
- Respiration: 2, 1
- Ubiquinone and other terpenoid-quinone biosynthesis: 1, 1
- Alternate Carbon, Butanediol Metabolism: 1, 1
- IMP Biosynthesis: 1, 2
- Tryptophan metabolism: 1, 1
- Phenylalanine, tyrosine and tryptophan biosynthesis: 1, 2
- Alternate Carbon and Nitrogen source, Amines and Polyamines Metabolism: 1, 0
- Lysine biosynthesis: 1, 1
- Folate biosynthesis: 1, 1
- UTP/CTP de novo Synthesis: 1, 1
- Fatty acid activation: 1, 2
- Methane metabolism: 1, 2
- Iron uptake and metabolism: 1, 1
- Photosynthesis: 1, 1
- One carbon pool by folate: 1, 2
- Calvin cycle/Pentose phosphate pathway: 1, 0
- Butanoate metabolism: 1, 2
- Terpenoid backbone biosynthesis: 1, 1
- Fatty acid elongation: 1, 5
- Anaplerotic Pathway: 1, 0
- Respiratory chain: 1, 1
- Oxidoreduction of electron transfer metabolites: 1, 1
- Other: 1, 0
- Nitrite metabolism: 1, 1
- ORN transport: 1, 1
- Propanoate metabolism: 1, 2
- Redox Metabolism: 1, 1
- Vitamin B6 metabolism: 1, 1
- Pyridoxine Metabolism: 1, 1
- Lipopolysaccharide biosynthesis: 1, 1
- Cofactor and Prosthetic Group Metabolism: 1, 5
- Aminosugar metabolism: 1, 2

Biomass reaction Biomass reaction: 0.000215957 10-Formyltetrahydrofolate + 0.497466 L-Alanine + 0.000215957 S-Adenosyl-L-methionine + 0.286451 L-Arginine + 0.233442 L-Asparagine + 0.233442 L-Aspartate + 52.4155 ATP + 0.00504062 Calcium + 0.00504062 Chloride + 0.000557809 Coenzyme A + 9.68419e-05 Co2+ + 0.129292 CTP + 0.000686609 Cu2+ + 0.0886878 L-Cysteine + 0.0253397 DATP + 0.0261638 DCTP + 0.0261638 DGTP + 0.0253397 DTTP + 0.000215957 Flavin adenine dinucleotide oxidized + 0.00650293 Fe2+ + 0.00756142 Fe3+ + 0.254849 L-Glutamine + 0.254849 L-Glutamate + 0.59329 Glycine + 0.208303 GTP + 47.0666 H2O + 0.0917461 L-Histidine + 0.281354 L-Isoleucine + 0.189029 Potassium + 0.436303 L-Leucine + 0.332324 L-Lysine + 0.148832 L-Methionine + 0.00840103 Magnesium + 0.000215957 5,10-Methylenetetrahydrofolate + 0.000669178 Mn2+ + 9.68419e-05 Menaquinol 8 + 0.00177318 Nicotinamide adenine dinucleotide + 0.000432883 Nicotinamide adenine dinucleotide phosphate + 0.179414 L-Phenylalanine + 0.214074 L-Proline + 0.000215957 Pyridoxal 5'-phosphate + 0.000215957 Riboflavin + 0.208977 L-Serine + 0.004201 Sulfate + 0.000215957 5,6,7,8-Tetrahydrofolate + 0.000215957 Thiamine diphosphate + 0.245675 L-Threonine + 0.0550478 L-Tryptophan + 0.133541 L-Tyrosine + 0.0968419 Undecaprenyl-diphospho-N-acetylmuramoyl-(N-acetylglucosamine)-L-ala-D-glu-meso-2,6-diaminopimeloyl-D-ala-D-ala + 0.139553 UTP + 0.409798 L-Valine + 0.000330231 Zinc => 52.2462 ADP + 52.2462 H+ + 52.242 Phosphate + 0.749462 Diphosphate